AGORA2 Acinetobacter calcoaceticus DSM 30006 CIP 81 8: Butanoate metabolism
Organism: Acinetobacter calcoaceticus DSM 30006 CIP 81 8
10 reactions and 23 genes.

- (S)-3-hydroxybutanoyl-CoA(4-) ⇌ (R)-3-hydroxybutanoyl-CoA(4-) in the cytosol. (S)-3-Hydroxybutanoyl-coa[c] 3-epimerase (EC 5.1.2.3), encoded by F936_RS04140 or F936_RS18095.
- Acetoacetyl-CoA + Acetate ⇌ Acetoacetate + Acetyl-CoA in the cytosol. Acetyl-CoA:acetoacetyl-CoA transferase, reversible (EC 2.8.3.8), encoded by unknown gene and F936_RS10575.
- (R)-Acetoin + CoA + NAD+ ⇌ Acetaldehyde + Acetyl-CoA + H+ + NADH in the cytosol. acetoin dehydrogenase complex (EC 2.3.1.190), encoded by F936_RS10680 and F936_RS10685 and F936_RS10690 and F936_RS10695.
- Acetate + Butanoyl-CoA ⇌ Acetyl-CoA + Butyrate in the cytosol. Acetyl-CoA:butyrate-CoA transferase, reversible (EC 2.8.3.8), encoded by F936_RS10575 and unknown gene.
- H+ + trans-Hex-2-enoyl-CoA + NADH ⇌ Hexanoyl-CoA (n-C6:0CoA) + NAD+ in the cytosol. acyl-CoA dehydrogenase (hexanoyl-CoA) (EC 1.3.8.1), encoded by F936_RS08985 or F936_RS16690.
- R R 2 3 Butanediol + NAD+ ⇌ (R)-Acetoin + H+ + NADH in the cytosol. R R butanediol dehydrogenase (EC 1.1.1.4), encoded by F936_RS10670.
- Hydroxymethylglutaryl-CoA → Acetoacetate + Acetyl-CoA in the cytosol. Hydroxymethylglutaryl-CoA lyase (EC 4.1.3.4), encoded by F936_RS12230.
- (S,S)-2,3-Butanediol + NAD+ ⇌ (S)-Acetoin + H+ + NADH in the cytosol. (S,S)-Butane-2,3-diol:NAD+ oxidoreductase (EC 1.1.1.76), encoded by F936_RS10670 or F936_RS10675.
- crotonoyl-CoA(4-) + H+ + NADH ⇌ Butanoyl-CoA + NAD+ in the cytosol. acyl-CoA dehydrogenase (butanoyl-CoA) (EC 1.3.8.1), encoded by (F936_RS16690 or F936_RS08985) or (F936_RS06475 or F936_RS00185 or F936_RS12345 or F936_RS12290 or F936_RS13780 or F936_RS06755 or F936_RS07545 or F936_RS10930 or F936_RS02530 or F936_RS16730).
- Butanoyl-CoA + FAD → crotonoyl-CoA(4-) + FADH2 in the cytosol. acyl-CoA dehydrogenase (butanoyl-CoA), encoded by F936_RS12210.